One subsystem of ecModel_batch (SysBioChalmers/EnzymeConstrained_humanModels), a genome-scale metabolic model of Homo sapiens: 64 reactions and 12 genes.

reaction | equation | compartment | EC | gene rule | PMID
HMR 3396 | (10Z)-heptadecenoyl-CoA + 7 CoA + 6 FAD + 7 H2O + 7 NAD+ -> 7 acetyl-CoA + 6 FADH2 + 7 H+ + 7 NADH + propanoyl-CoA | mitochondria | - | - | -
HMR 3397 | 9-heptadecenoyl-CoA + 7 CoA + 6 FAD + 7 H2O + 7 NAD+ -> 7 acetyl-CoA + 6 FADH2 + 7 H+ + 7 NADH + propanoyl-CoA | mitochondria | - | - | -
(arm) | FAD + heneicosanoyl-CoA -> pmet_HMR_3170 | mitochondria | - | ACADVL or ACADL or ACADM or ACAD9 | -
(No1) | 6.825e-06 prot_P49748 [extracellular] + pmet_HMR_3170 [mitochondria] -> (2E)-heneicosenoyl-CoA [mitochondria] + FADH2 [mitochondria] | several | - | ACADVL | -
(No1) | (2E)-heneicosenoyl-CoA [mitochondria] + H2O [mitochondria] + 4.9017e-08 prot_P30084 [extracellular] + 4.9017e-08 prot_P40939 [extracellular] + 4.9017e-08 prot_Q08426 [extracellular] -> 3-hydroxyheneicosanoyl-CoA [mitochondria] | several | - | HADHA and EHHADH and ECHS1 | -
(No1) | 3-hydroxyheneicosanoyl-CoA [mitochondria] + NAD+ [mitochondria] + 1.5288e-07 prot_P40939 [extracellular] + 1.5288e-07 prot_Q16836 [extracellular] + 1.5288e-07 prot_Q99714 [extracellular] -> 3-oxoheneicosanoyl-CoA [mitochondria] + H+ [mitochondria] + NADH [mitochondria] | several | - | HSD17B10 and HADHA and HADH | -
(No1) | 3-oxoheneicosanoyl-CoA [mitochondria] + CoA [mitochondria] + 1.8769e-05 prot_P40939 [extracellular] + 1.8769e-05 prot_P42765 [extracellular] + 1.8769e-05 prot_P55084 [extracellular] -> acetyl-CoA [mitochondria] + nonadecanoyl-CoA [mitochondria] | several | - | HADHA and HADHB and ACAA2 | -
(arm) | FAD + nonadecanoyl-CoA -> pmet_HMR_3174 | mitochondria | - | ACADVL or ACADL or ACADM or ACAD9 | -
(No1) | 6.825e-06 prot_P49748 [extracellular] + pmet_HMR_3174 [mitochondria] -> (2E)-nonadecenoyl-CoA [mitochondria] + FADH2 [mitochondria] | several | - | ACADVL | -
(No1) | (2E)-nonadecenoyl-CoA [mitochondria] + H2O [mitochondria] + 4.9017e-08 prot_P30084 [extracellular] + 4.9017e-08 prot_P40939 [extracellular] + 4.9017e-08 prot_Q08426 [extracellular] -> 3-hydroxynonadecanoyl-CoA [mitochondria] | several | - | HADHA and EHHADH and ECHS1 | -
(No1) | 3-hydroxynonadecanoyl-CoA [mitochondria] + NAD+ [mitochondria] + 1.5288e-07 prot_P40939 [extracellular] + 1.5288e-07 prot_Q16836 [extracellular] + 1.5288e-07 prot_Q99714 [extracellular] -> 3-oxononadecanoyl-CoA [mitochondria] + H+ [mitochondria] + NADH [mitochondria] | several | - | HSD17B10 and HADHA and HADH | -
(No1) | 3-oxononadecanoyl-CoA [mitochondria] + CoA [mitochondria] + 1.8769e-05 prot_P40939 [extracellular] + 1.8769e-05 prot_P42765 [extracellular] + 1.8769e-05 prot_P55084 [extracellular] -> acetyl-CoA [mitochondria] + heptadecanoyl-CoA [mitochondria] | several | - | HADHA and HADHB and ACAA2 | -
(arm) | FAD + heptadecanoyl-CoA -> pmet_HMR_3178 | mitochondria | - | ACADVL or ACADL or ACADM or ACAD9 | -
(No1) | 6.825e-06 prot_P49748 [extracellular] + pmet_HMR_3178 [mitochondria] -> (2E)-heptadecenoyl-CoA [mitochondria] + FADH2 [mitochondria] | several | - | ACADVL | -
(No1) | (2E)-heptadecenoyl-CoA [mitochondria] + H2O [mitochondria] + 4.9017e-08 prot_P30084 [extracellular] + 4.9017e-08 prot_P40939 [extracellular] + 4.9017e-08 prot_Q08426 [extracellular] -> 3-hydroxyheptadecanoyl-CoA [mitochondria] | several | - | HADHA and EHHADH and ECHS1 | -
(No1) | 3-hydroxyheptadecanoyl-CoA [mitochondria] + NAD+ [mitochondria] + 1.5288e-07 prot_P40939 [extracellular] + 1.5288e-07 prot_Q16836 [extracellular] + 1.5288e-07 prot_Q99714 [extracellular] -> 3-oxoheptadecanoyl-CoA [mitochondria] + H+ [mitochondria] + NADH [mitochondria] | several | - | HSD17B10 and HADHA and HADH | -
(No1) | 3-oxoheptadecanoyl-CoA [mitochondria] + CoA [mitochondria] + 1.8769e-05 prot_P40939 [extracellular] + 1.8769e-05 prot_P42765 [extracellular] + 1.8769e-05 prot_P55084 [extracellular] -> acetyl-CoA [mitochondria] + pentadecanoyl-CoA [mitochondria] | several | - | HADHA and HADHB and ACAA2 | -
(arm) | FAD + pentadecanoyl-CoA -> pmet_HMR_3182 | mitochondria | - | ACADVL or ACADL or ACADM or ACAD9 | -
(No1) | 6.825e-06 prot_P49748 [extracellular] + pmet_HMR_3182 [mitochondria] -> (2E)-pentadecenoyl-CoA [mitochondria] + FADH2 [mitochondria] | several | - | ACADVL | -
(No1) | (2E)-pentadecenoyl-CoA [mitochondria] + H2O [mitochondria] + 4.9017e-08 prot_P30084 [extracellular] + 4.9017e-08 prot_P40939 [extracellular] + 4.9017e-08 prot_Q08426 [extracellular] -> 3-hydroxypentadecanoyl-CoA [mitochondria] | several | - | HADHA and EHHADH and ECHS1 | -
(No1) | 3-hydroxypentadecanoyl-CoA [mitochondria] + NAD+ [mitochondria] + 1.5288e-07 prot_P40939 [extracellular] + 1.5288e-07 prot_Q16836 [extracellular] + 1.5288e-07 prot_Q99714 [extracellular] -> 3-oxopentadecanoyl-CoA [mitochondria] + H+ [mitochondria] + NADH [mitochondria] | several | - | HSD17B10 and HADHA and HADH | -
(No1) | 3-oxopentadecanoyl-CoA [mitochondria] + CoA [mitochondria] + 1.8769e-05 prot_P40939 [extracellular] + 1.8769e-05 prot_P42765 [extracellular] + 1.8769e-05 prot_P55084 [extracellular] -> acetyl-CoA [mitochondria] + tridecanoyl-CoA [mitochondria] | several | - | HADHA and HADHB and ACAA2 | -
(arm) | FAD + tridecanoyl-CoA -> pmet_HMR_3186 | mitochondria | - | ACADVL or ACADL or ACADM or ACAD9 | -
(No1) | 6.825e-06 prot_P49748 [extracellular] + pmet_HMR_3186 [mitochondria] -> (2E)-tridecenoyl-CoA [mitochondria] + FADH2 [mitochondria] | several | - | ACADVL | -
(No1) | (2E)-tridecenoyl-CoA [mitochondria] + H2O [mitochondria] + 4.9017e-08 prot_P30084 [extracellular] + 4.9017e-08 prot_P40939 [extracellular] + 4.9017e-08 prot_Q08426 [extracellular] -> 3-hydroxytridecanoyl-CoA [mitochondria] | several | - | HADHA and EHHADH and ECHS1 | -
(No1) | 3-hydroxytridecanoyl-CoA [mitochondria] + NAD+ [mitochondria] + 1.5288e-07 prot_P40939 [extracellular] + 1.5288e-07 prot_Q16836 [extracellular] + 1.5288e-07 prot_Q99714 [extracellular] -> 3-oxotridecanoyl-CoA [mitochondria] + H+ [mitochondria] + NADH [mitochondria] | several | - | HSD17B10 and HADHA and HADH | -
(No1) | 3-oxotridecanoyl-CoA [mitochondria] + CoA [mitochondria] + 1.8769e-05 prot_P40939 [extracellular] + 1.8769e-05 prot_P42765 [extracellular] + 1.8769e-05 prot_P55084 [extracellular] -> acetyl-CoA [mitochondria] + undecanoyl-CoA [mitochondria] | several | - | HADHA and HADHB and ACAA2 | -
(arm) | FAD + undecanoyl-CoA -> pmet_HMR_3190 | mitochondria | - | ACADM or ACAD9 | -
(No1) | 1.4468e-05 prot_P11310 [extracellular] + pmet_HMR_3190 [mitochondria] -> (2E)-undecenoyl-CoA [mitochondria] + FADH2 [mitochondria] | several | - | ACADM | -
(No1) | (2E)-undecenoyl-CoA [mitochondria] + H2O [mitochondria] + 4.9017e-08 prot_P30084 [extracellular] + 4.9017e-08 prot_P40939 [extracellular] + 4.9017e-08 prot_Q08426 [extracellular] -> 3-hydroxyundecanoyl-CoA [mitochondria] | several | - | HADHA and EHHADH and ECHS1 | -
(No1) | 3-hydroxyundecanoyl-CoA [mitochondria] + NAD+ [mitochondria] + 1.5288e-07 prot_P40939 [extracellular] + 1.5288e-07 prot_Q16836 [extracellular] + 1.5288e-07 prot_Q99714 [extracellular] -> 3-oxoundecanoyl-CoA [mitochondria] + H+ [mitochondria] + NADH [mitochondria] | several | - | HSD17B10 and HADHA and HADH | -
(No1) | 3-oxoundecanoyl-CoA [mitochondria] + CoA [mitochondria] + 1.8769e-05 prot_P40939 [extracellular] + 1.8769e-05 prot_P42765 [extracellular] + 1.8769e-05 prot_P55084 [extracellular] -> acetyl-CoA [mitochondria] + nonanoyl-CoA [mitochondria] | several | - | HADHA and HADHB and ACAA2 | -
(arm) | FAD + nonanoyl-CoA -> pmet_HMR_3194 | mitochondria | - | ACADM or ACAD9 | -
(No1) | 1.4468e-05 prot_P11310 [extracellular] + pmet_HMR_3194 [mitochondria] -> (2E)-nonenoyl-CoA [mitochondria] + FADH2 [mitochondria] | several | - | ACADM | -
(No1) | (2E)-nonenoyl-CoA [mitochondria] + H2O [mitochondria] + 4.9017e-08 prot_P30084 [extracellular] + 4.9017e-08 prot_P40939 [extracellular] + 4.9017e-08 prot_Q08426 [extracellular] -> 3-hydroxynonanoyl-CoA [mitochondria] | several | - | HADHA and EHHADH and ECHS1 | -
(No1) | 3-hydroxynonanoyl-CoA [mitochondria] + NAD+ [mitochondria] + 1.5288e-07 prot_P40939 [extracellular] + 1.5288e-07 prot_Q16836 [extracellular] + 1.5288e-07 prot_Q99714 [extracellular] -> 3-oxononanoyl-CoA [mitochondria] + H+ [mitochondria] + NADH [mitochondria] | several | - | HSD17B10 and HADHA and HADH | -
(No1) | 3-oxononanoyl-CoA [mitochondria] + CoA [mitochondria] + 1.8769e-05 prot_P40939 [extracellular] + 1.8769e-05 prot_P42765 [extracellular] + 1.8769e-05 prot_P55084 [extracellular] -> acetyl-CoA [mitochondria] + heptanoyl-CoA [mitochondria] | several | - | HADHA and HADHB and ACAA2 | -
(arm) | FAD + heptanoyl-CoA -> pmet_HMR_3198 | mitochondria | - | ACADM or ACAD9 | -
(No1) | 1.4468e-05 prot_P11310 [extracellular] + pmet_HMR_3198 [mitochondria] -> (2E)-heptenoyl-CoA [mitochondria] + FADH2 [mitochondria] | several | - | ACADM | -
(No1) | (2E)-heptenoyl-CoA [mitochondria] + H2O [mitochondria] + 4.9017e-08 prot_P30084 [extracellular] + 4.9017e-08 prot_P40939 [extracellular] + 4.9017e-08 prot_Q08426 [extracellular] -> 3-hydroxyheptanoyl-CoA [mitochondria] | several | - | HADHA and EHHADH and ECHS1 | -
(No1) | 3-hydroxyheptanoyl-CoA [mitochondria] + NAD+ [mitochondria] + 1.5288e-07 prot_P40939 [extracellular] + 1.5288e-07 prot_Q16836 [extracellular] + 1.5288e-07 prot_Q99714 [extracellular] -> 3-oxoheptanoyl-CoA [mitochondria] + H+ [mitochondria] + NADH [mitochondria] | several | - | HSD17B10 and HADHA and HADH | -
(No1) | 3-oxoheptanoyl-CoA [mitochondria] + CoA [mitochondria] + 1.8769e-05 prot_P40939 [extracellular] + 1.8769e-05 prot_P42765 [extracellular] + 1.8769e-05 prot_P55084 [extracellular] -> acetyl-CoA [mitochondria] + pentanoyl-CoA [mitochondria] | several | - | HADHA and HADHB and ACAA2 | -
(No1) | FAD [mitochondria] + pentanoyl-CoA [mitochondria] + 1.1338e-05 prot_P45954 [extracellular] -> (2E)-pentenoyl-CoA [mitochondria] + FADH2 [mitochondria] | several | - | ACADSB | -
(No1) | (2E)-pentenoyl-CoA [mitochondria] + H2O [mitochondria] + 4.9017e-08 prot_P30084 [extracellular] + 4.9017e-08 prot_P40939 [extracellular] + 4.9017e-08 prot_Q08426 [extracellular] -> 3-hydroxypentanoyl-CoA [mitochondria] | several | - | HADHA and EHHADH and ECHS1 | -
(No1) | 3-hydroxypentanoyl-CoA [mitochondria] + NAD+ [mitochondria] + 1.5288e-07 prot_P40939 [extracellular] + 1.5288e-07 prot_Q16836 [extracellular] + 1.5288e-07 prot_Q99714 [extracellular] -> 3-oxopentanoyl-CoA [mitochondria] + H+ [mitochondria] + NADH [mitochondria] | several | - | HSD17B10 and HADHA and HADH | -
(No1) | 3-oxopentanoyl-CoA [mitochondria] + CoA [mitochondria] + 1.8769e-05 prot_P40939 [extracellular] + 1.8769e-05 prot_P42765 [extracellular] + 1.8769e-05 prot_P55084 [extracellular] -> acetyl-CoA [mitochondria] + propanoyl-CoA [mitochondria] | several | - | HADHA and HADHB and ACAA2 | -
(No2) | 2.8637e-08 prot_Q9H845 [extracellular] + pmet_HMR_3198 [mitochondria] -> (2E)-heptenoyl-CoA [mitochondria] + FADH2 [mitochondria] | several | - | ACAD9 | -
(No2) | 2.8637e-08 prot_Q9H845 [extracellular] + pmet_HMR_3194 [mitochondria] -> (2E)-nonenoyl-CoA [mitochondria] + FADH2 [mitochondria] | several | - | ACAD9 | -
(No2) | 2.8637e-08 prot_Q9H845 [extracellular] + pmet_HMR_3190 [mitochondria] -> (2E)-undecenoyl-CoA [mitochondria] + FADH2 [mitochondria] | several | - | ACAD9 | -
(No2) | 0.00012346 prot_P28330 [extracellular] + pmet_HMR_3186 [mitochondria] -> (2E)-tridecenoyl-CoA [mitochondria] + FADH2 [mitochondria] | several | - | ACADL | -
(No3) | 1.4468e-05 prot_P11310 [extracellular] + pmet_HMR_3186 [mitochondria] -> (2E)-tridecenoyl-CoA [mitochondria] + FADH2 [mitochondria] | several | - | ACADM | -
(No4) | 2.8637e-08 prot_Q9H845 [extracellular] + pmet_HMR_3186 [mitochondria] -> (2E)-tridecenoyl-CoA [mitochondria] + FADH2 [mitochondria] | several | - | ACAD9 | -
(No2) | 0.00012346 prot_P28330 [extracellular] + pmet_HMR_3182 [mitochondria] -> (2E)-pentadecenoyl-CoA [mitochondria] + FADH2 [mitochondria] | several | - | ACADL | -
(No3) | 1.4468e-05 prot_P11310 [extracellular] + pmet_HMR_3182 [mitochondria] -> (2E)-pentadecenoyl-CoA [mitochondria] + FADH2 [mitochondria] | several | - | ACADM | -
(No4) | 2.8637e-08 prot_Q9H845 [extracellular] + pmet_HMR_3182 [mitochondria] -> (2E)-pentadecenoyl-CoA [mitochondria] + FADH2 [mitochondria] | several | - | ACAD9 | -
(No2) | 0.00012346 prot_P28330 [extracellular] + pmet_HMR_3178 [mitochondria] -> (2E)-heptadecenoyl-CoA [mitochondria] + FADH2 [mitochondria] | several | - | ACADL | -
(No3) | 1.4468e-05 prot_P11310 [extracellular] + pmet_HMR_3178 [mitochondria] -> (2E)-heptadecenoyl-CoA [mitochondria] + FADH2 [mitochondria] | several | - | ACADM | -
(No4) | 2.8637e-08 prot_Q9H845 [extracellular] + pmet_HMR_3178 [mitochondria] -> (2E)-heptadecenoyl-CoA [mitochondria] + FADH2 [mitochondria] | several | - | ACAD9 | -
(No2) | 0.00012346 prot_P28330 [extracellular] + pmet_HMR_3174 [mitochondria] -> (2E)-nonadecenoyl-CoA [mitochondria] + FADH2 [mitochondria] | several | - | ACADL | -
(No3) | 1.4468e-05 prot_P11310 [extracellular] + pmet_HMR_3174 [mitochondria] -> (2E)-nonadecenoyl-CoA [mitochondria] + FADH2 [mitochondria] | several | - | ACADM | -
(No4) | 2.8637e-08 prot_Q9H845 [extracellular] + pmet_HMR_3174 [mitochondria] -> (2E)-nonadecenoyl-CoA [mitochondria] + FADH2 [mitochondria] | several | - | ACAD9 | -
(No2) | 0.00012346 prot_P28330 [extracellular] + pmet_HMR_3170 [mitochondria] -> (2E)-heneicosenoyl-CoA [mitochondria] + FADH2 [mitochondria] | several | - | ACADL | -
(No3) | 1.4468e-05 prot_P11310 [extracellular] + pmet_HMR_3170 [mitochondria] -> (2E)-heneicosenoyl-CoA [mitochondria] + FADH2 [mitochondria] | several | - | ACADM | -
(No4) | 2.8637e-08 prot_Q9H845 [extracellular] + pmet_HMR_3170 [mitochondria] -> (2E)-heneicosenoyl-CoA [mitochondria] + FADH2 [mitochondria] | several | - | ACAD9 | -

Genes: ACADVL, ACADL, ACADM, ACAD9, HADHA, EHHADH, ECHS1, HSD17B10, HADH, HADHB, ACAA2, ACADSB

Subsystem: Beta oxidation of odd-chain fatty acids (mitochondrial)